One subsystem of Arabidopsis (sysbiolux/ISB705MetabolicNetworkModeling), a genome-scale metabolic model of Arabidopsis thaliana: 6 reactions and 13 genes.
The model file names no subsystems; reactions are grouped by the subsystem or pathway that their identifiers have in BiGG, VMH, KEGG or MetaCyc, so a group may be only a fragment of its pathway.

- H+ + AMP + Diphosphate + 6-Carboxyhexanoyl-CoA <-> ATP + CoA + 6-Carboxyhexanoate in the cytoplasm. 6-Carboxyhyxanoate:CoA ligase (AMP-forming), encoded by (AT1G22430 and ADH1) or AT1G22440 or AT1G64710 or AT5G42250 or (HOT5 and AT1G32780).
- H+ + L-Alanine + 6-Carboxyhexanoyl-CoA <-> CoA + CO2 + 8-Amino-7-oxononanoate in the cytoplasm. 6-Carboxyhexanoyl-CoA:L-alanine C-carboxyhexanoyltransferase, encoded by BIOF.
- S-Adenosyl-4-methylthio-2-oxobutanoate + 7,8-Diaminononanoate <-> S-Adenosyl-L-methionine + 8-Amino-7-oxononanoate in the cytoplasm. S-Adenosyl-L-methionine:8-amino-7-oxononanoate aminotransferase, encoded by BIO1.
- S-Adenosyl-L-methionine + Dethiobiotin + Sulfur <-> H+ + L-Methionine + Biotin + 5'-Deoxyadenosine in the cytoplasm. dethiobiotin:sulfur sulfurtransferase, encoded by BIO2.
- 3 H2O + Holo-[carboxylase] <-> Peptide + N6-D-Biotinyl-L-lysine in the cytoplasm. S-Adenosyl-L-methionine:cytochrome-c-L-lysine N6-methyltransferase, encoded by AT1G28120 or CSN5B or AT5G27430.
- 50 H+ + 23 Orthophosphate + 17 ADP + 22 Dethiobiotin <-> 19 ATP + 47 CO + 17 7,8-Diaminononanoate in the cytoplasm. 7,8-Diaminononanoate:carbon-dioxide cyclo-ligase, no gene assigned.

Genes: BIO2, AT1G22430, ADH1, AT1G22440, AT1G64710, AT5G42250, HOT5, AT1G32780, BIOF, BIO1, AT1G28120, CSN5B, AT5G27430

Subsystem: Biotin metabolism